Cofactor and Prosthetic Group Metabolism in an organism or community that the file does not name
Subsystem of SRR9220463.asm1 (Gibbons-Lab/2021_microbiome_course_data), a genome-scale metabolic model of an organism or community that the file does not name. It holds 22 reactions and 28 genes.
The model file names no subsystems; reactions are grouped by the subsystem or pathway that their identifiers have in BiGG, VMH, KEGG or MetaCyc, so a group may be only a fragment of its pathway.

1. Alkaline phosphatase (Dihydroneopterin)
   2-Amino-4-hydroxy-6-(erythro-1,2,3-trihydroxypropyl)dihydropteridine triphosphate + 3 H2O -> Dihydroneopterin + 2 H+ + 3 Phosphate  (cytosol)
   Genes: k141_32_130

2. GTP cyclohydrolase II
   GTP + 3 H2O -> 2 5 Diamino 6 hydroxy 4 5 phosphoribosylamino pyrimidine + Formate + 2 H+ + Diphosphate  (cytosol)
   Genes: k141_148_37

3. ATP:GTP 3'-diphosphotransferase, EC 2.7.6.5
   ATP + GTP -> AMP + Guanosine 3'-diphosphate 5'-triphosphate + H+  (cytosol)
   Genes: k141_162_7

4. Hydroxymethylpyrimidine kinase (ATP)
   4-Amino-5-hydroxymethyl-2-methylpyrimidine + ATP -> 4-Amino-2-methyl-5-phosphomethylpyrimidine + ADP + H+  (cytosol)
   Genes: k141_240_150

5. 6-hydroxymethyl-dihydropterin pyrophosphokinase
   6-hydroxymethyl dihydropterin + ATP -> 6-hydroxymethyl-dihydropterin pyrophosphate + AMP + H+  (cytosol)
   Genes: k141_159_305

6. Lipoate-ATP adenylate transferase
   ATP + H+ + Lipoate -> Lipoyl-AMP + Diphosphate  (cytosol)
   Genes: k141_159_147

7. Nicotinamide ribonucleotide phosphohydrolase
   H2O + NMN -> Phosphate + N Ribosylnicotinamide  (cytosol)
   Genes: k141_130_111

8. Purine-nucleoside phosphorylase
   Phosphate + N Ribosylnicotinamide <-> Nicotinamide + Alpha-D-Ribose 1-phosphate + H+  (cytosol)
   Genes: k141_159_145

9. Nucleotide phosphatase
   Nicotinate D-ribonucleoside + Phosphate <-> Nicotinate + Alpha-D-Ribose 1-phosphate + H+  (cytosol)
   Genes: k141_159_145

10. Pantothenate synthase
   Beta-Alanine + ATP + (R)-Pantoate -> AMP + (R)-Pantothenate + Diphosphate + H+  (cytosol)
   Genes: k141_159_297

11. Phosphopantothenate-cysteine ligase
   D-4'-Phosphopantothenate + CTP + L-Cysteine -> N-((R)-4-Phosphopantothenoyl)-L-cysteine + CMP + Diphosphate + H+  (cytosol)
   Genes: k141_162_18

12. Pyridoxal kinase
   ATP + Pyridoxal -> ADP + Pyridoxal 5'-phosphate + H+  (cytosol)
   Genes: k141_240_150

13. Riboflavin synthase
   4-(1-D-Ribitylamino)-5-aminouracil + 3,4-dihydroxy-2-butanone 4-phosphate -> 6,7-Dimethyl-8-(1-D-ribityl)lumazine + 2 H2O + Phosphate  (cytosol)
   Genes: k141_32_98

14. Staphyloferrin A Mediated Iron Acquisition
   Fe2+ + Staphyloferrin A <-> Iron bound extracellular staphyloferrin A  (extracellular space)
   Genes: k141_211_143 and k141_211_144 and k141_211_145

15. Staphyloferrin B Mediated Iron Acquisition
   Fe2+ + Staphyloferrin B <-> Iron bound extracellular staphyloferrin B  (extracellular space)
   Genes: k141_211_143 and k141_211_144 and k141_211_145

16. Superoxide dismutase
   2 Superoxide anion + 2 H+ -> Hydrogen peroxide + O2  (cytosol)
   Genes: k141_130_37

17. Hydrogen peroxide reductase (thioredoxin), EC 1.11.1.15, 1.11.1.16
   Hydrogen peroxide + Reduced thioredoxin -> 2 H2O + Oxidized thioredoxin  (cytosol)
   Genes: k141_211_127 or k141_258_100 or k141_94_65 or (k141_186_28 and k141_24_6) or (k141_186_28 and k141_32_14) or (k141_186_28 and k141_94_65) or (k141_211_127 and k141_94_65) or (k141_211_126 and k141_211_127 and k141_24_6) or (k141_211_126 and k141_211_127 and k141_94_65)

18. Thiazole phosphate synthesis
   ATP + L-Cysteine + 1-deoxy-D-xylulose 5-phosphate + L-Tyrosine -> 4-Hydroxy-benzyl alcohol + 4-Methyl-5-(2-phosphoethyl)-thiazole + L-Alanine + AMP + CO2 + H2O + Diphosphate + H+  (cytosol)
   Genes: k141_1_82

19. Uroporphyrinogen methyltransferase
   2 S-Adenosyl-L-methionine + Uroporphyrinogen III -> 2 S-Adenosyl-L-homocysteine + Dihydrosirohydrochlorin + H+  (cytosol)
   Genes: k141_75_183

20. Glycine-cleavage complex
   GcvH N6-(lipoyl)lysine + Glycine + H+ -> CO2 + S-Aminomethyldihydrolipoylprotein (gcvH)  (cytosol)
   Genes: k141_254_82 and k141_254_83

21. Glycine cleavage complex
   S-Aminomethyldihydrolipoylprotein (gcvH) + 5,6,7,8-Tetrahydrofolate -> Dihydrolipolprotein (gcvH) + 5,10-Methylenetetrahydrofolate + Ammonium  (cytosol)
   Genes: k141_254_81 and k141_254_82

22. Glycine-cleavage complex
   Dihydrolipolprotein (gcvH) + NAD+ <-> GcvH N6-(lipoyl)lysine + H+ + NADH  (cytosol)
   Genes: k141_159_279 and k141_254_82